Fatty acid oxidation in Homo sapiens (part 1 of 3)
Subsystem of blankName (saracardoso/Metabolic_Models), a genome-scale metabolic model of Homo sapiens. It holds 455 reactions and 65 genes.

1. Transport into the Mitochondria (Carnitine)
   ocosatetraenoylcarnitine [cytosol] <-> ocosatetraenoylcarnitine [mitochondria]
   Genes: SLC25A20
   MetaNetX MNXR95487

2. Aldehyde Dehydrogenase (Pristanal, NAD)
   H2O + NAD+ + 2(S)-pristanal -> 2 H+ + NADH + pristanic acid  (cytosol)
   Genes: ALDH3A2
   Evidence: PMID 11591435, 8528251
   MetaNetX MNXR95747

3. Fatty-Acid- Coenzyme A Ligase, EC 6.2.1.3
   ATP + CoA + pristanic acid -> AMP + PPi + Pristanoyl Coenzyme A  (cytosol)
   Genes: SLC27A2
   Evidence: PMID 11591435
   MetaNetX MNXR99180

4. Transport into the Mitochondria (Carnitine)
   eicosanoylcarnitine [cytosol] <-> eicosanoylcarnitine [mitochondria]
   Genes: SLC25A20
   MetaNetX MNXR95916

5. C160 Transport into the Mitochondria
   L-palmitoylcarnitine [cytosol] <-> L-palmitoylcarnitine [mitochondria]
   Genes: SLC25A20
   Evidence: PMID 14598172
   MetaNetX MNXR96385

6. C161 Transport into the Mitochondria, EC 2.3.1.21
   palmitoleoyl-carnitine [cytosol] <-> palmitoleoyl-carnitine [mitochondria]
   Genes: SLC25A20
   MetaNetX MNXR96390

7. C180 Transport into the Mitochondria
   stearoylcarnitine [cytosol] <-> stearoylcarnitine [mitochondria]
   Genes: SLC25A20
   Evidence: PMID 14598172
   MetaNetX MNXR96394

8. Arachidonic Acid Transport into the Mitochondria
   arachidonyl-carnitine [cytosol] <-> arachidonyl-carnitine [mitochondria]
   Genes: SLC25A20
   Evidence: PMID 14598172
   MetaNetX MNXR96401

9. C226 Transport into the Mitochondria
   docosahexaenoylcarnitine [cytosol] <-> docosahexaenoylcarnitine [mitochondria]
   Evidence: PMID 14598172
   MetaNetX MNXR96404

10. Transport into the Mitochondria (Carnitine)
   (7Z,10Z,13Z,16Z,19Z)-docosapentaenoylcarnitine [cytosol] <-> (7Z,10Z,13Z,16Z,19Z)-docosapentaenoylcarnitine [mitochondria]
   Genes: SLC25A20
   MetaNetX MNXR96772

11. Transport into the Mitochondria (Carnitine), EC 3.5.4.12
   (4Z,7Z,10Z,13Z,16Z)-docosapentaenoylcarnitine [cytosol] <-> (4Z,7Z,10Z,13Z,16Z)-docosapentaenoylcarnitine [mitochondria]
   Genes: SLC25A20
   MetaNetX MNXR97197

12. Transport into the Mitochondria (Carnitine)
   eicosatrienoylcarnitine [cytosol] <-> eicosatrienoylcarnitine [mitochondria]
   Genes: SLC25A20
   MetaNetX MNXR97503

13. Transport of 2, 6 Dimethylheptanoyl Carnitine, Mitochondrial, EC 2.5.1.1
   2,6-dimethylheptanoyl-carnitine [cytosol] -> 2,6-dimethylheptanoyl-carnitine [mitochondria]
   MetaNetX MNXR97522 Closed in the default model.

14. 4, 8 Dimethylnonanoyl Carnitine Transport, Mitochondrial, EC 2.3.1.21
   4,8-dimethylnonanoylcarnitine [cytosol] <-> 4,8-dimethylnonanoylcarnitine [mitochondria]
   Evidence: PMID 9299016, 9819701
   MetaNetX MNXR96433

15. Transport of 8Z,11Z,14Z,17Z-Eicosatetraenoylcarnitine, Mitochondrial
   (8Z,11Z,14Z,17Z)-eicosatetraenoylcarnitine [cytosol] <-> (8Z,11Z,14Z,17Z)-eicosatetraenoylcarnitine [mitochondria]
   Genes: SLC25A20
   MetaNetX MNXR97911

16. Fatty-Acid- Coenzyme A Ligase, EC 6.2.1.3
   ATP + CoA + elaidate <-> (2E)-octadecenoyl-CoA + AMP + PPi  (cytosol)
   Genes: ACSL1
   Evidence: PMID 15292367
   MetaNetX MNXR99171

17. Carnitine O-Palmitoyltransferase, EC 2.3.1.21
   (2E)-octadecenoyl-CoA + L-carnitine -> (9E)-octadecenoylcarnitine + CoA  (cytosol)
   Genes: CPT1A or CPT1C or CPT1B
   MetaNetX MNXR97913 Closed in the default model.

18. Transport of (9E)-Octadecenoylcarnitine, Mitochondrial, EC 2.3.1.21
   (9E)-octadecenoylcarnitine [cytosol] <-> (9E)-octadecenoylcarnitine [mitochondria]
   Genes: SLC25A20
   MetaNetX MNXR97914

19. Carnitine Transferase, EC 2.6.1.1
   (9E)-octadecenoylcarnitine + CoA -> (2E)-octadecenoyl-CoA + L-carnitine  (mitochondria)
   Genes: CPT2
   MetaNetX MNXR97913 Closed in the default model.

20. Beta Oxidation Fatty Acid, EC 4.2.1.74
   (2E)-octadecenoyl-CoA + 5 CoA + 4 FAD + 5 H2O + 5 NAD+ -> 5 acetyl-CoA + 4 FADH2 + 5 H+ + 5 NADH + octanoyl-CoA  (mitochondria)
   Genes: ACADM or ACADS
   MetaNetX MNXR99315

21. Acetyl Coenzyme A C-Acyltransferase, EC 2.3.1.16
   CoA + 3-Oxo-Cis-8-Tetradecenoyl Coenzyme A <-> acetyl-CoA + Cis-6-Dodecenoyl Coenzyme A  (mitochondria)
   Genes: HADHA or HADHB or ACAA2
   Evidence: PMID 10407780, 7775433

22. Acyl Coenzyme A Oxidase, EC 1.3.3.6
   O2 + Cis-6-Dodecenoyl Coenzyme A -> H2O2 + trans,cis-lauro-2,6-dienoyl-CoA  (mitochondria)
   Genes: ACOX1
   Evidence: PMID 11356164, 7775433

23. Beta Oxidation of Med/Long Chain Fatty Acid, EC 1.3.99.3
   3 CoA + 3 FAD + 3 H2O + 3 NAD+ + octanoyl-CoA -> 4 acetyl-CoA + 3 FADH2 + 3 H+ + 3 NADH  (mitochondria)
   Genes: ACADM or ACADS
   Evidence: PMID 2565344, 3035565
   MetaNetX MNXR99373

24. Trans-Oct-2-Enoyl Coenzyme A Reductase, EC 1.3.1.38
   NADP+ + octanoyl-CoA -> (2E)-octenoyl-CoA + H+ + NADPH  (mitochondria)
   Genes: PECR or MECR
   Evidence: PMID 12654921
   Rhea 44955, 44952 Closed in the default model.

25. Acyl-CoA Oxidase, EC 1.3.3.6
   octanoyl-CoA + ubiquinone -> (2E)-octenoyl-CoA + ubiquinol  (mitochondria)
   Genes: ACOX3 or ACOX1
   Evidence: PMID 17603022, 1774065, 3597357, 6240978, 7876265

26. Fatty Acid Beta Oxidation (C8->C6), Mitochondrial
   CoA + FAD + H2O + NAD+ + octanoyl-CoA -> acetyl-CoA + FADH2 + H+ + hexanoyl-CoA + NADH  (mitochondria)
   Genes: ACADM and ECHS1 and HADH and ACAA2
   Evidence: PMID 20195903, 20490924, 17143551 Closed in the default model.

27. Acyl-CoA Oxidase, EC 1.3.3.6
   hexanoyl-CoA + ubiquinone -> (2E)-hexenoyl-CoA + ubiquinol  (mitochondria)
   Genes: ACOX3 or ACOX1
   Evidence: PMID 17603022, 1774065, 3597357, 6240978, 7876265

28. Trans-Hex-2-Enoyl Coenzyme A Reductase, EC 1.3.1.38
   (2E)-hexenoyl-CoA + H+ + NADPH -> hexanoyl-CoA + NADP+  (mitochondria)
   Genes: PECR or MECR
   Evidence: PMID 12654921
   Rhea 44959, 44956; MetaNetX MNXR95370 Closed in the default model.

29. Fatty Acid Beta Oxidation (C6->C4), Mitochondrial
   CoA + FAD + H2O + hexanoyl-CoA + NAD+ -> acetyl-CoA + butyryl-CoA + FADH2 + H+ + NADH  (mitochondria)
   Genes: ACADM and ECHS1 and HADH and ACAA2
   Evidence: PMID 20195903, 20490924, 17143551 Closed in the default model.

30. Fatty Acid Beta Oxidation (C4->C2), Mitochondrial
   butyryl-CoA + CoA + FAD + H2O + NAD+ -> 2 acetyl-CoA + FADH2 + H+ + NADH  (mitochondria)
   Genes: ACADS and ECHS1 and HADH and ACAA2
   Evidence: PMID 20195903, 20490924, 17143551
   MetaNetX MNXR99368 Closed in the default model.

31. Acyl-Coenzyme A Hydrolase, Mitochondrial
   H2O + hexanoyl-CoA -> CoA + H+ + Hexanoate (N-C6:0)  (mitochondria) Closed in the default model.

32. Fatty Acid Beta Oxidation (C6:1->C4:0), Mitochondrial
   (2E)-hexenoyl-CoA + CoA + H2O + NAD+ -> acetyl-CoA + butyryl-CoA + H+ + NADH  (mitochondria)
   Genes: ECHS1 and HADH and ACAA2
   Evidence: PMID 20195903, 20490924, 17143551 Closed in the default model.

33. Transport of Octadecenoyl Coenzyme A into Mitochondrial Matrix, EC 2.3.1.21
   CoA + octadecenoylcarnitine(5) <-> L-carnitine + oleoyl-CoA  (mitochondria)
   Genes: CPT2
   Evidence: PMID 1528846, 1988962
   MetaNetX MNXR96396

34. Carnitine Transferase
   CoA + Alpha-Linolenyl Carnitine <-> L-carnitine + linolenoyl-CoA  (mitochondria)
   Genes: CPT2
   MetaNetX MNXR101108

35. Carnitine Transferase
   CoA + (9Z,12Z,15Z,18Z,21Z)-tetracosapentaenoylcarnitine <-> L-carnitine + (9Z,12Z,15Z,18Z,21Z)-tetracosapentaenoyl-CoA  (mitochondria)
   Genes: CPT2
   MetaNetX MNXR104785

36. Carnitine Transferase
   CoA + (6Z,9Z,12Z,15Z,18Z)-tetracosapentaenoylcarnitine <-> L-carnitine + (6Z,9Z,12Z,15Z,18Z)-tetracosapentaenoyl-CoA  (mitochondria)
   Genes: CPT2
   MetaNetX MNXR104789

37. Carnitine Transferase, EC 3.6.1.15
   CoA + (9Z,12Z,15Z,18Z)-tetracosatetraenoylcarnitine <-> L-carnitine + (9Z,12Z,15Z,18Z)-tetracosatetraenoyl-CoA  (mitochondria)
   Genes: CPT2
   MetaNetX MNXR104793

38. Active Transport
   L-carnitine [mitochondria] + propanoyl-CoA [cytosol] -> L-carnitine [cytosol] + propanoyl-CoA [mitochondria]
   Evidence: PMID 12133002, 4475632, 5810070
   MetaNetX MNXR105469 Closed in the default model.

39. Carnitine O-Palmitoyltransferase, EC 2.3.1.21
   L-carnitine + (2E)-hexadecenoyl-CoA -> CoA + hexadecenoylcarnitine(9)  (cytosol)
   Genes: CPT1A or CPT1C or CPT1B
   MetaNetX MNXR96388 Closed in the default model.

40. C161 Transport into the Mitochondria, EC 2.3.1.21
   hexadecenoylcarnitine(9) [cytosol] <-> hexadecenoylcarnitine(9) [mitochondria]
   Genes: SLC25A20
   MetaNetX MNXR96389

41. C161 Transport into the Mitochondria, EC 2.3.1.21
   CoA + hexadecenoylcarnitine(9) -> (2E)-hexadecenoyl-CoA + L-carnitine  (mitochondria)
   Genes: CPT2
   MetaNetX MNXR96388 Closed in the default model.

42. Beta Oxidation Fatty Acid, EC 4.2.1.74
   (2E)-hexadecenoyl-CoA + 4 CoA + 3 FAD + 4 H2O + 4 NAD+ -> 4 acetyl-CoA + 3 FADH2 + 4 H+ + 4 NADH + octanoyl-CoA  (mitochondria)
   Genes: ACADM or ACADS
   MetaNetX MNXR99301

43. Transport of 11-Octadecenoyl Carnitine into the Mitochondrial Matrix
   CoA + 11-Octadecenoyl Carnitine <-> L-carnitine + 11-Octadecenoyl Coenzyme A  (mitochondria)
   Genes: CPT2
   MetaNetX MNXR102139

44. Beta Oxidation Fatty Acid, EC 4.2.1.74
   5 CoA + 4 FAD + 5 H2O + 5 NAD+ + 11-Octadecenoyl Coenzyme A -> 5 acetyl-CoA + 4 FADH2 + 5 H+ + 5 NADH + octanoyl-CoA  (mitochondria)
   Genes: ACADM or ACADS
   MetaNetX MNXR99316

45. Fatty Acid Beta Oxidation (C18:1->C16:1), Mitochondrial
   CoA + FAD + H2O + NAD+ + 11-Octadecenoyl Coenzyme A -> acetyl-CoA + FADH2 + H+ + NADH + palmitoleoyl-CoA  (mitochondria)
   Genes: ACADVL and HADHA and HADHB
   Evidence: PMID 20195903, 20490924, 17143551

46. Beta Oxidation Fatty Acid, EC 4.2.1.74
   4 CoA + 3 FAD + 4 H2O + 4 NAD+ + palmitoleoyl-CoA -> 4 acetyl-CoA + 3 FADH2 + 4 H+ + 4 NADH + octanoyl-CoA  (mitochondria)
   Genes: ACADM or ACADS
   MetaNetX MNXR99302

47. Fatty Acid Beta Oxidation (C16:1->C14:1), Mitochondrial
   CoA + FAD + H2O + NAD+ + palmitoleoyl-CoA -> acetyl-CoA + FADH2 + H+ + NADH + 7-Tetradecenoyl Coenzyme A  (mitochondria)
   Genes: ACADVL and HADHA and HADHB
   Evidence: PMID 20195903, 20490924, 17143551

48. Fatty Acid Beta Oxidation (C14:1->C12:1), Mitochondrial
   CoA + FAD + H2O + NAD+ + 7-Tetradecenoyl Coenzyme A -> acetyl-CoA + FADH2 + H+ + NADH + 5-Dodecenoyl Coenzyme A  (mitochondria)
   Genes: ACADVL and HADHA and HADHB
   Evidence: PMID 20195903, 20490924, 17143551

49. Fatty Acid Beta Oxidation (C12:1->C10:1), Mitochondrial
   CoA + FAD + H2O + NAD+ + 5-Dodecenoyl Coenzyme A -> acetyl-CoA + FADH2 + H+ + NADH + trans-3-decenoyl-CoA  (mitochondria)
   Genes: ACADM and ECHS1 and HADH and ACAA2
   Evidence: PMID 20195903, 20490924, 17143551

50. Fatty Acid Beta Oxidation (C14:1->C14:1Oh), Mitochondrial
   FAD + H2O + 7-Tetradecenoyl Coenzyme A -> FADH2 + 3-Hydroxy Tetradecenoyl-7 Coenzyme A  (mitochondria)
   Genes: ACADVL and HADHA
   Evidence: PMID 21281499

51. Transport of 3-Hydroxytetradecenoyl Coenzyme A from Mitochondria into Cytosol
   3-Hydroxy Tetradecenoyl-7 Coenzyme A [mitochondria] <-> 3-Hydroxy Tetradecenoyl-7 Coenzyme A [cytosol]
   Genes: DBI
   Evidence: PMID 20511713, 11859412, 16908521, 8001684

52. Production of 3-Hydroxytetradecenoyl Carnitine
   L-carnitine + 3-Hydroxy Tetradecenoyl-7 Coenzyme A <-> CoA + 3-Hydroxy Tetradecenoyl-7-Carnitine  (cytosol)
   Genes: CPT1A or CPT1C or CPT1B
   Evidence: PMID 21281499

53. Excretion of 3-Hydroxy Tetradecenoyl-7-Carnitine
   3-Hydroxy Tetradecenoyl-7-Carnitine [cytosol] -> 3-Hydroxy Tetradecenoyl-7-Carnitine [extracellular]
   Evidence: PMID 21281499 Closed in the default model.

54. Production of 3-Hydroxyhexadecenoylcoa
   FAD + H2O + palmitoleoyl-CoA -> FADH2 + 3-Hydroxyhexadecenoyl Coenzyme A  (mitochondria)
   Genes: ACADVL and HADHA
   Evidence: PMID 9510849, 10657369

55. Transport of 3-Hydroxyhexadecenoylcoa from Mitochondria into the Cytosol
   3-Hydroxyhexadecenoyl Coenzyme A [mitochondria] <-> 3-Hydroxyhexadecenoyl Coenzyme A [cytosol]
   Genes: DBI
   Evidence: PMID 20511713, 11859412, 16908521, 8001684

56. Production of 3-Hydroxyhexadecenoylcarnitine
   L-carnitine + 3-Hydroxyhexadecenoyl Coenzyme A <-> CoA + 3-Hydroxyhexadecenoylcarnitine  (cytosol)
   Genes: CPT1A or CPT1C or CPT1B
   Evidence: PMID 15794660

57. Transport of 3-Hydroxyhexadecenoyl Carnitine into Extra Cellular Space
   3-Hydroxyhexadecenoylcarnitine [cytosol] -> 3-Hydroxyhexadecenoylcarnitine [extracellular]
   Evidence: PMID 19720082 Closed in the default model.

58. Transport of Octadecenoyl Coenzyme A into Mitochondrial Matrix, EC 2.3.1.21
   L-carnitine + oleoyl-CoA -> CoA + octadecenoylcarnitine(5)  (cytosol)
   Genes: CPT1A or CPT1C or CPT1B
   Evidence: PMID 1988962
   MetaNetX MNXR96396 Closed in the default model.

59. C181 Transport into the Mitochondria, EC 2.3.1.21
   octadecenoylcarnitine(5) [cytosol] <-> octadecenoylcarnitine(5) [mitochondria]
   Genes: SLC25A20
   Evidence: PMID 14598172
   MetaNetX MNXR96397

60. Carnitine Octadecenoyl Transferase
   CoA + octadecenoylcarnitine(5) -> L-carnitine + oleoyl-CoA  (cytosol)
   Evidence: PMID 21749716
   MetaNetX MNXR96396 Closed in the default model.

61. Carnitine O-Palmitoyltransferase, EC 2.3.1.21
   L-carnitine + linolenoyl-CoA <-> CoA + Alpha-Linolenyl Carnitine  (cytosol)
   Genes: CPT1A or CPT1C or CPT1B
   MetaNetX MNXR101108

62. Transport into the Mitochondria (Carnitine)
   Alpha-Linolenyl Carnitine [cytosol] <-> Alpha-Linolenyl Carnitine [mitochondria]
   Genes: SLC25A20
   MetaNetX MNXR101109

63. Production of Decanoylcarnitine
   decanoyl-CoA + L-carnitine <-> CoA + Decanoyl Carnitine  (cytosol)
   Genes: CPT1A or CPT1C or CPT1B
   Evidence: PMID 18767270, 18075239

64. Transport of Decanoyl Carnitine into Extra Cellular Space
   Decanoyl Carnitine [cytosol] -> Decanoyl Carnitine [extracellular]
   Evidence: PMID 19720082 Closed in the default model.

65. Production of Sebacoylcarnitine
   L-carnitine + Sebacoyl Coenzyme A -> CoA + Sebacoyl Carnitine  (cytosol)
   Genes: CPT1A or CPT1C or CPT1B
   Evidence: PMID 20173117
   MetaNetX MNXR96375 Closed in the default model.

66. Transport of Sebacoyl Carnitine into Cytosol
   Sebacoyl Carnitine [peroxisome] <-> Sebacoyl Carnitine [cytosol]
   Genes: SLC25A20
   Evidence: PMID 18264800
   MetaNetX MNXR96374

67. Transport of Sebacoyl Carnitine into Extra Cellular Space
   Sebacoyl Carnitine [cytosol] -> Sebacoyl Carnitine [extracellular]
   Evidence: PMID 6959231, 3119938
   MetaNetX MNXR96374 Closed in the default model.

68. Production of 3-Ohdecanoylcarnitinec
   L-carnitine + (S)-hydroxydecanoyl-CoA <-> CoA + 3-Hydroxydecanoylcarnitine  (cytosol)
   Genes: CPT1A or CPT1C or CPT1B
   Evidence: PMID 10657396, 15794660
   MetaNetX MNXR96376

69. Transport of 3-Hydroxydecanoyl Carnitine into Extra Cellular Space
   3-Hydroxydecanoylcarnitine [cytosol] -> 3-Hydroxydecanoylcarnitine [extracellular]
   Evidence: PMID 19720082
   MetaNetX MNXR97224 Closed in the default model.

70. Production of Dodecanoylcarnitine
   lauroyl-CoA + L-carnitine -> CoA + Lauroyl Carnitine  (cytosol)
   Genes: CPT1A or CPT1C or CPT1B
   Evidence: PMID 12828998, 9498103, 3955080 Closed in the default model.

71. Transport of Lauroyl Carnitine into Extra Cellular Space
   Lauroyl Carnitine [cytosol] -> Lauroyl Carnitine [extracellular]
   Evidence: PMID 21463612, 12828998, 9498103, 20026021 Closed in the default model.

72. Production of 3-Ohdodecanoylcarnitinec
   L-carnitine + (S)-3-hydroxydodecanoyl-CoA <-> CoA + 3-Hydroxydodecanoylcarnitine  (cytosol)
   Genes: CPT1A or CPT1C or CPT1B
   Evidence: PMID 10657396, 15794660
   MetaNetX MNXR96379

73. Transport of 3-Hydroxydodecanoyl Carnitine into Extra Cellular Space
   3-Hydroxydodecanoylcarnitine [cytosol] -> 3-Hydroxydodecanoylcarnitine [extracellular]
   Evidence: PMID 15535801
   MetaNetX MNXR97212 Closed in the default model.

74. Production of Myristoylcarnitine
   L-carnitine + myristoyl-CoA <-> CoA + tetradecanoylcarnitine  (cytosol)
   Genes: CPT1A or CPT1C or CPT1B
   Evidence: PMID 19137688, 15653102, 12403251
   MetaNetX MNXR104972

75. Production of Tetradecadienoylcarnitine
   L-carnitine + Tetradecadienoyl Coenzyme A -> CoA + Tetradecadienoyl Carnitine  (cytosol)
   Genes: CPT1A or CPT1C or CPT1B
   Evidence: PMID 11433098 Closed in the default model.

76. Transport of Tetradecadienoyl Carnitine into Extra Cellular Space
   Tetradecadienoyl Carnitine [cytosol] -> Tetradecadienoyl Carnitine [extracellular]
   Evidence: PMID 19720082 Closed in the default model.

77. Production of 3-Hydroxytetradeca Dienoyl Carnitine
   L-carnitine + 3-Hydroxy Trans5,8Tetradecadienoyl Coenzyme A <-> CoA + 3-Hydroxy Trans5,8Tetradecadienoyl Carnitine  (cytosol)
   Genes: CPT1A or CPT1C or CPT1B
   Evidence: PMID 21281499

78. Excretion of 3-Hydroxy Trans5,8Tetradecadienoyl Carnitine
   3-Hydroxy Trans5,8Tetradecadienoyl Carnitine [cytosol] -> 3-Hydroxy Trans5,8Tetradecadienoyl Carnitine [extracellular]
   Evidence: PMID 21281499 Closed in the default model.

79. Production of 3-Hydroxytetradecanoylcarnitine
   L-carnitine + (S)-3-hydroxytetradecanoyl-CoA <-> CoA + 3-Hydroxy-Tetradecanoyl Carnitine  (cytosol)
   Genes: CPT1A or CPT1C or CPT1B
   Evidence: PMID 15896654
   MetaNetX MNXR96382

80. Transport of 3-Hydroxy-Tetradecanoyl Carnitine into Extra Cellular Space
   3-Hydroxy-Tetradecanoyl Carnitine [cytosol] -> 3-Hydroxy-Tetradecanoyl Carnitine [extracellular]
   Evidence: PMID 20583174
   MetaNetX MNXR100744 Closed in the default model.

81. Production of 3-Hydroxy Hexadecadienoyl Carnitine
   L-carnitine + 3-Hydroxy Trans7,10-Hexadecadienoyl Coenzyme A <-> CoA + 3-Hydroxy Trans7,10-Hexadecadienoyl Carnitine  (cytosol)
   Genes: CPT1A or CPT1C or CPT1B
   Evidence: PMID 21281499

82. Excretion of 3-Hydroxy Trans7,10-Hexadecadienoyl Carnitine
   3-Hydroxy Trans7,10-Hexadecadienoyl Carnitine [cytosol] -> 3-Hydroxy Trans7,10-Hexadecadienoyl Carnitine [extracellular]
   Evidence: PMID 21281499 Closed in the default model.

83. Production of Hexadecanedioylcarnitine
   L-carnitine + Hexadecanedioyl Coenzyme A <-> CoA + Hexadecanedioic Acid Mono-L-Carnitine Ester  (cytosol)
   Genes: CPT1A or CPT1C or CPT1B
   Evidence: PMID 20173117

84. Transport of Hexadecanedioic Acid Mono-L-Carnitine Ester into Extra Cellular Space
   Hexadecanedioic Acid Mono-L-Carnitine Ester [cytosol] -> Hexadecanedioic Acid Mono-L-Carnitine Ester [extracellular]
   Evidence: PMID 2064600 Closed in the default model.

85. Production of 3-Hydroxyhexadecanoylcarnitinec
   L-carnitine + 3-Hydroxyhexadecanoyl Coenzyme A <-> CoA + 3-Hydroxyhexadecanoylcarnitine  (cytosol)
   Genes: CPT1A or CPT1C or CPT1B
   Evidence: PMID 15794660
   MetaNetX MNXR96392

86. Transport of 3-Hydroxyhexadecanoyl Carnitine into Extra Cellular Space
   3-Hydroxyhexadecanoylcarnitine [cytosol] -> 3-Hydroxyhexadecanoylcarnitine [extracellular]
   Evidence: PMID 19720082
   MetaNetX MNXR100618 Closed in the default model.

87. Production of 3-Hydroxyoctadecadienoylcarnitine
   L-carnitine + 3-Hydroxyoctadecadienoyl Coenzyme A <-> CoA + 3-Hydroxyoctadecadienoylcarnitine  (cytosol)
   Genes: CPT1A or CPT1C or CPT1B
   Evidence: PMID 15794660

88. Transport of 3-Hydroxyoctadecadienoyl Carnitine into Extra Cellular Space
   3-Hydroxyoctadecadienoylcarnitine [cytosol] -> 3-Hydroxyoctadecadienoylcarnitine [extracellular] Closed in the default model.

89. Production of 3-Hydroxyoctadecanoylcarnitine
   L-carnitine + (S)-3-Hydroxyoctadecanoyl Coenzyme A <-> CoA + 3-Hydroxyoctadecanoyl Carnitine  (cytosol)
   Genes: CPT1A or CPT1C or CPT1B
   Evidence: PMID 7977144

90. Transport of 3-Hydroxyoctadecanoyl Carnitine into Extra Cellular Space
   3-Hydroxyoctadecanoyl Carnitine [cytosol] -> 3-Hydroxyoctadecanoyl Carnitine [extracellular]
   Evidence: PMID 19720082 Closed in the default model.

91. Production of 3-Hydroxybytyryl Carnitinec
   L-carnitine + (R)-3-hydroxybutanoyl-CoA <-> CoA + 3-Hydroxy Butyryl Carnitine  (cytosol)
   Genes: CPT1A or CPT1C or CPT1B
   Evidence: PMID 17442642
   MetaNetX MNXR96417

92. Transport of 3-Hydroxy Butyryl Carnitine into Extra Cellular Space
   3-Hydroxy Butyryl Carnitine [cytosol] -> 3-Hydroxy Butyryl Carnitine [extracellular]
   Evidence: PMID 20157782, 17347912, 11489939
   MetaNetX MNXR96226 Closed in the default model.

93. Production of Isovalerylcarnitine
   L-carnitine + isovaleryl-CoA <-> CoA + Isovaleryl Carnitine  (cytosol)
   Genes: CPT1A or CPT1C or CPT1B
   Evidence: PMID 20807522, 20591710
   MetaNetX MNXR96421

94. Transport of Isovaleryl Carnitine into the Extra Cellular Space
   Isovaleryl Carnitine [cytosol] -> Isovaleryl Carnitine [extracellular]
   Evidence: PMID 19720082
   MetaNetX MNXR100895 Closed in the default model.

95. Production of Tiglylcarnitine
   L-carnitine + tiglyl-CoA <-> CoA + Tiglyl Carnitine  (cytosol)
   Genes: CPT1A or CPT1C or CPT1B
   Evidence: PMID 8930414, 14518824
   MetaNetX MNXR96422

96. Transport of Tiglyl Carnitine into the Extra Cellular Fluid
   Tiglyl Carnitine [cytosol] -> Tiglyl Carnitine [extracellular]
   Evidence: PMID 20157782
   MetaNetX MNXR104864 Closed in the default model.

97. Production of Hexanoylcarnitine
   hexanoyl-CoA + L-carnitine -> CoA + Hexanoyl Carnitine  (cytosol)
   Genes: CPT1A or CPT1C or CPT1B
   Evidence: PMID 8214594, 8496747, 8491807 Closed in the default model.

98. Transport of Hexanoyl Carnitine into the Extra Cellular Fluid
   Hexanoyl Carnitine [cytosol] -> Hexanoyl Carnitine [extracellular]
   Evidence: PMID 19720082 Closed in the default model.

99. Production of Adipoylcarnitine
   L-carnitine + Adipoyl Coenzyme A -> CoA + Adipoyl Carnitine  (cytosol)
   Genes: CPT1A or CPT1C or CPT1B
   MetaNetX MNXR95475 Closed in the default model.

100. Transport of Adipoyl Carnitine into Cytosol
   Adipoyl Carnitine [peroxisome] <-> Adipoyl Carnitine [cytosol]
   Genes: SLC25A20
   Evidence: PMID 18264800
   MetaNetX MNXR96424

101. Transport of Adipoyl Carnitine into the Extra Cellular Fluid
   Adipoyl Carnitine [cytosol] -> Adipoyl Carnitine [extracellular]
   Evidence: PMID 19720082
   MetaNetX MNXR96424 Closed in the default model.

102. Production of Suberylcarnitine
   L-carnitine + Suberyl Coenzyme A -> CoA + Suberyl Carnitine  (cytosol)
   Genes: CPT1A or CPT1C or CPT1B
   MetaNetX MNXR96430 Closed in the default model.

103. Transport of Suberyl Carnitine into the Extra Cellular Space
   Suberyl Carnitine [cytosol] -> Suberyl Carnitine [extracellular]
   Evidence: PMID 6959231
   MetaNetX MNXR96431 Closed in the default model.

104. Transport of Suberyl Carnitine into Cytosol
   Suberyl Carnitine [peroxisome] <-> Suberyl Carnitine [cytosol]
   Genes: SLC25A20
   Evidence: PMID 18264800
   MetaNetX MNXR96431

105. Formation of Dodecanedioyl Carnitine
   L-carnitine + Dodecanedioyl Coenzyme A -> CoA + Dodecanedioyl Carnitine  (cytosol)
   Genes: CPT1A or CPT1C or CPT1B
   Evidence: PMID 16146704 Closed in the default model.

106. Excretion of Dodecanedioyl Carnitine
   Dodecanedioyl Carnitine [cytosol] -> Dodecanedioyl Carnitine [extracellular]
   Evidence: PMID 16146704 Closed in the default model.

107. Transport of Dodecanedioyl Carnitine into Cytosol
   Dodecanedioyl Carnitine [peroxisome] <-> Dodecanedioyl Carnitine [cytosol]
   Genes: SLC25A20
   Evidence: PMID 18264800

108. Malonylcoa->Malonylcarnitine
   L-carnitine + malonyl-CoA -> CoA + Malonyl Carnitine  (cytosol)
   Genes: CPT1A or CPT1C or CPT1B
   Evidence: PMID 12651823, 18192268 Closed in the default model.

109. Transport of Malonyl Carnitine into Extra Cellular Space
   Malonyl Carnitine [cytosol] -> Malonyl Carnitine [extracellular]
   Evidence: PMID 19720082 Closed in the default model.

110. Succ->C4Dcc
   L-carnitine + succinyl-CoA <-> CoA + Succinyl Carnitine  (cytosol)
   Genes: CPT1A or CPT1C or CPT1B
   Evidence: PMID 15060085

111. Transport of Succinyl Carnitine into Cytosol
   Succinyl Carnitine [peroxisome] <-> Succinyl Carnitine [cytosol]
   Genes: SLC25A20
   Evidence: PMID 18264800
   MetaNetX MNXR96416

112. Transport of Succinyl Carnitine into the Extra Cellular Space
   Succinyl Carnitine [cytosol] -> Succinyl Carnitine [extracellular]
   Evidence: PMID 9266369
   MetaNetX MNXR96416 Closed in the default model.

113. Production of Glutaryl Carnitine
   H+ + L-carnitine + glutaryl-CoA <-> CoA + Glutaryl Carnitine  (cytosol)
   Genes: CPT1A or CPT1C or CPT1B
   Evidence: PMID 16602100

114. Transport of Glutaryl Carnitine into the Extra Cellular Fluid
   Glutaryl Carnitine [cytosol] -> Glutaryl Carnitine [extracellular]
   Evidence: PMID 19720082 Closed in the default model.

115. (3-Hydroxyisovalerylcoa->3-Hydroxyisovalerylcarnitine)
   L-carnitine + 3-Hydroxyisovaleryl Coenzyme A <-> CoA + 3-Hydroxy-Isovaleryl Carnitine  (cytosol)
   Genes: CPT1A or CPT1C or CPT1B
   Evidence: PMID 8582058

116. Transport of 3-Hydroxy-Isovaleryl Carnitine into Extra Cellular Space
   3-Hydroxy-Isovaleryl Carnitine [cytosol] -> 3-Hydroxy-Isovaleryl Carnitine [extracellular]
   Evidence: PMID 19720082 Closed in the default model.

117. Transport of 11-Octadecenoyl Carnitine into the Mitochondrial Matrix
   L-carnitine + 11-Octadecenoyl Coenzyme A <-> CoA + 11-Octadecenoyl Carnitine  (cytosol)
   Genes: CPT1A or CPT1C or CPT1B
   MetaNetX MNXR102139

118. Transport of 11-Octadecenoyl Carnitine into the Mitochondrial Matrix
   11-Octadecenoyl Carnitine [cytosol] <-> 11-Octadecenoyl Carnitine [mitochondria]
   Genes: SLC25A20
   MetaNetX MNXR102140

119. Beta Oxidation of Fatty Acid, EC 4.2.1.74
   5 CoA + 2 FAD + 5 H2O + linolenoyl-CoA + 5 NAD+ -> 5 acetyl-CoA + 2 FADH2 + 5 H+ + 5 NADH + octanoyl-CoA  (mitochondria)
   Genes: ACADM or ACADS
   MetaNetX MNXR99325

120. Fatty Acid Beta Oxidation (C18:3->C16:3), Mitochondrial
   CoA + FAD + H2O + linolenoyl-CoA + NAD+ -> acetyl-CoA + FADH2 + H+ + NADH + 7,10,13-Hexadecatrienoyl Coenzyme A  (mitochondria)
   Genes: ACADVL and HADHA and HADHB
   Evidence: PMID 20195903, 20490924, 17143551

121. Fatty Acid Beta Oxidation (C16:3->C14:3), Mitochondrial
   CoA + FAD + H2O + NAD+ + 7,10,13-Hexadecatrienoyl Coenzyme A -> acetyl-CoA + FADH2 + H+ + NADH + 5,8,11-Tetradecatrienoyl Coenzyme A  (mitochondria)
   Genes: ACADVL and HADHA and HADHB
   Evidence: PMID 20195903, 20490924, 17143551

122. Fatty Acid Beta Oxidation (C14:3->C12:3), Mitochondrial
   CoA + FAD + H2O + NAD+ + 5,8,11-Tetradecatrienoyl Coenzyme A -> acetyl-CoA + FADH2 + H+ + NADH + 3,6,9-Dodecatrienoyl Coenzyme A  (mitochondria)
   Genes: ACADVL and HADHA and HADHB
   Evidence: PMID 20195903, 20490924, 17143551

123. Isomerization (C12:3), Mitochondrial
   3,6,9-Dodecatrienoyl Coenzyme A -> 2,6,9-Dodecatrienoyl Coenzyme A  (mitochondria)
   Genes: ECI1
   Evidence: PMID 15351645

124. Fatty Acid Beta Oxidation (C12:3->C10:2), Mitochondrial
   CoA + H2O + NAD+ + 2,6,9-Dodecatrienoyl Coenzyme A -> acetyl-CoA + H+ + NADH + 4,7-Decadienoyl Coenzyme A  (mitochondria)
   Genes: ECHS1 and HADH and ACAA2
   Evidence: PMID 20195903, 20490924, 17143551

125. Fatty Acid Beta Oxidation (C10:2->C10:3), Mitochondrial
   FAD + 4,7-Decadienoyl Coenzyme A -> FADH2 + 2,4,7-Decatrienoyl Coenzyme A  (mitochondria)
   Genes: ACADM
   Evidence: PMID 15337167

126. Fatty Acid Beta Oxidation (C10:3->C10:2), Mitochondrial
   H+ + NADPH + 2,4,7-Decatrienoyl Coenzyme A -> NADP+ + 3,7-Decadienoyl Coenzyme A  (mitochondria)
   Genes: DECR1
   Evidence: PMID 7818482

127. Isomerization (C10:2), Mitochondrial
   3,7-Decadienoyl Coenzyme A -> 2,7-Decadienoyl Coenzyme A  (mitochondria)
   Genes: ECI1
   Evidence: PMID 15351645

128. Fatty Acid Beta Oxidation (C10:2->C8:1), Mitochondrial
   CoA + H2O + NAD+ + 2,7-Decadienoyl Coenzyme A -> acetyl-CoA + H+ + NADH + 5-Octenoyl Coenzyme A  (mitochondria)
   Genes: ECHS1 and HADH and ACAA2
   Evidence: PMID 20195903, 20490924, 17143551

129. Fatty Acid Beta Oxidation (C8:1->C6:1), Mitochondrial
   CoA + FAD + H2O + NAD+ + 5-Octenoyl Coenzyme A -> acetyl-CoA + FADH2 + H+ + NADH + 3-Hexenoyl Coenzyme A  (mitochondria)
   Genes: ACADM and ECHS1 and HADH and ACAA2
   Evidence: PMID 20195903, 20490924, 17143551

130. Isomerization (C6:1), Mitochondrial
   3-Hexenoyl Coenzyme A -> (2E)-hexenoyl-CoA  (mitochondria)
   Genes: ECI1
   Evidence: PMID 15351645

131. Hydrolysis of 7, 10, 13-Hexadecatrienoylcoa to 7, 10, 13-Hexadecatrienoic Acid, EC 3.1.2.2
   H2O + 7,10,13-Hexadecatrienoyl Coenzyme A -> CoA + H+ + (Z,Z,Z)-7,10,13-Hexadecatrienoic Acid  (mitochondria)
   Genes: ACOT7 or ACOT8 or ACOT13 or ACOT2
   Evidence: PMID 11755680

132. Beta Oxidation Fatty Acid, EC 4.2.1.74
   5 CoA + 4 FAD + 5 H2O + 5 NAD+ + oleoyl-CoA -> 5 acetyl-CoA + 4 FADH2 + 5 H+ + 5 NADH + octanoyl-CoA  (mitochondria)
   Genes: ACADM or ACADS
   MetaNetX MNXR99317

133. Fatty-Acid- Coenzyme A Ligase, EC 6.2.1.3
   ATP + CoA + Phytanate <-> AMP + phytanoyl-CoA + PPi  (cytosol)
   Genes: SLC27A2
   MetaNetX MNXR99186

134. Fatty-Acid- Coenzyme A Ligase (Butanoate), Mitochondrial, EC 6.2.1.2
   ATP + CoA + butyrate -> AMP + butyryl-CoA + PPi  (mitochondria)
   Genes: ACSM1
   Evidence: PMID 11470804, 3297476
   MetaNetX MNXR99200

135. Beta Oxidation of Long Chain Fatty Acid (Odd Chain), EC 1.3.99.3
   7 CoA + 7 FAD + 7 H2O + heptadecanoyl-CoA + 7 NAD+ -> 7 acetyl-CoA + 7 FADH2 + 7 H+ + 7 NADH + propanoyl-CoA  (mitochondria)
   Genes: ACADM
   Evidence: PMID 2565344
   MetaNetX MNXR99312

136. Beta Oxidation of Fatty Acid, EC 4.2.1.74
   5 CoA + 3 FAD + 5 H2O + linoleoyl-CoA + 5 NAD+ -> 5 acetyl-CoA + 3 FADH2 + 5 H+ + 5 NADH + octanoyl-CoA  (mitochondria)
   Genes: ACADM or ACADS
   MetaNetX MNXR99321

137. Beta Oxidation of Fatty Acid, EC 4.2.1.74
   (6Z,9Z)-octadecadienoyl-CoA + 5 CoA + 3 FAD + 5 H2O + 5 NAD+ -> 5 acetyl-CoA + 3 FADH2 + 5 H+ + 5 NADH + octanoyl-CoA  (mitochondria)
   Genes: ACADM or ACADS
   MetaNetX MNXR99322

138. Beta Oxidation of Long Chain Fatty Acid, EC 4.2.1.74
   CoA + eicosanoyl-CoA + FAD + H2O + NAD+ -> acetyl-CoA + FADH2 + H+ + NADH + stearoyl-CoA  (mitochondria)
   Genes: ACADM or ACADS
   MetaNetX MNXR99336

139. Beta Oxidation of Long Chain Fatty Acid, EC 1.3.99.3
   CoA + FAD + H2O + NAD+ + stearoyl-CoA -> acetyl-CoA + FADH2 + H+ + NADH + palmitoyl-CoA  (mitochondria)
   Genes: ACADM or ACADS
   Evidence: PMID 2565344, 3035565
   MetaNetX MNXR99313

140. Beta Oxidation of Long Chain Fatty Acid, EC 1.3.99.3
   7 CoA + 7 FAD + 7 H2O + 7 NAD+ + palmitoyl-CoA -> 8 acetyl-CoA + 7 FADH2 + 7 H+ + 7 NADH  (mitochondria)
   Genes: ACADM or ACADS
   Evidence: PMID 2565344, 3035565
   MetaNetX MNXR99294

141. Beta Oxidation of Long Chain Fatty Acid, EC 4.2.1.74
   4 CoA + 4 FAD + 4 H2O + 4 NAD+ + palmitoyl-CoA -> 4 acetyl-CoA + 4 FADH2 + 4 H+ + 4 NADH + octanoyl-CoA  (mitochondria)
   Genes: ACADM or ACADS
   MetaNetX MNXR99297

142. Trans-Hexadec-2-Enoyl Coenzyme A Reductase, EC 1.3.1.38
   NADP+ + palmitoyl-CoA -> (2E)-hexadecenoyl-CoA + H+ + NADPH  (mitochondria)
   Genes: PECR or MECR
   Evidence: PMID 12654921
   MetaNetX MNXR95375 Closed in the default model.

143. Palmitoyl Coenzyme A:Oxygen 2-Oxidoreductase, EC 1.3.99.3
   palmitoyl-CoA + ubiquinone -> (2E)-hexadecenoyl-CoA + ubiquinol  (mitochondria)
   Genes: ACADVL or ACOX3 or ACADL or ACADM or ACOX1
   Evidence: PMID 17603022, 1774065, 3597357, 6240978, 7876265

144. Fatty Acid Beta Oxidation (C16->C14), Mitochondrial
   CoA + FAD + H2O + NAD+ + palmitoyl-CoA -> acetyl-CoA + FADH2 + H+ + myristoyl-CoA + NADH  (mitochondria)
   Genes: ACADVL and HADHA and HADHB
   Evidence: PMID 20195903, 20490924, 17143551
   MetaNetX MNXR99295

145. Beta Oxidation of Long Chain Fatty Acid, EC 1.3.99.3
   6 CoA + 6 FAD + 6 H2O + myristoyl-CoA + 6 NAD+ -> 7 acetyl-CoA + 6 FADH2 + 6 H+ + 6 NADH  (mitochondria)
   Genes: ACADM or ACADS
   Evidence: PMID 2565344
   MetaNetX MNXR99281

146. Trans-Tetradec-2-Enoyl Coenzyme A Reductase, EC 1.3.1.38
   myristoyl-CoA + NADP+ <-> (2E)-tetradecenoyl-CoA + H+ + NADPH  (mitochondria)
   Genes: PECR or MECR
   Evidence: PMID 12654921
   MetaNetX MNXR105364

147. Acyl-CoA Oxidase, EC 1.3.3.6
   myristoyl-CoA + ubiquinone -> (2E)-tetradecenoyl-CoA + ubiquinol  (mitochondria)
   Genes: ACOX3 or ACOX1
   Evidence: PMID 17603022, 1774065, 3597357, 6240978, 7876265

148. Fatty Acid Beta Oxidation (C14->C12), Mitochondrial
   CoA + FAD + H2O + myristoyl-CoA + NAD+ -> acetyl-CoA + FADH2 + H+ + lauroyl-CoA + NADH  (mitochondria)
   Genes: ACADVL and HADHA and HADHB
   Evidence: PMID 20195903, 20490924, 17143551
   MetaNetX MNXR99282

149. Trans-Dodec-2-Enoyl Coenzyme A Reductase, EC 1.3.1.38
   lauroyl-CoA + NADP+ <-> (2E)-dodecenoyl-CoA + H+ + NADPH  (mitochondria)
   Genes: PECR or MECR
   Evidence: PMID 12654921
   MetaNetX MNXR95373

150. Acyl-CoA Oxidase, EC 1.3.3.6
   lauroyl-CoA + ubiquinone -> (2E)-dodecenoyl-CoA + ubiquinol  (mitochondria)
   Genes: ACOX3 or ACOX1
   Evidence: PMID 17603022, 1774065, 3597357, 6240978, 7876265

151. Fatty Acid Beta Oxidation (C12->C10), Mitochondrial
   CoA + FAD + H2O + lauroyl-CoA + NAD+ -> acetyl-CoA + decanoyl-CoA + FADH2 + H+ + NADH  (mitochondria)
   Genes: ACADM and ECHS1 and HADH and ACAA2
   Evidence: PMID 20195903, 20490924, 17143551
   MetaNetX MNXR99273 Closed in the default model.

152. Trans-Dec-2-Enoyl Coenzyme A Reductase, EC 1.3.1.38
   decanoyl-CoA + NADP+ -> (2E)-decenoyl-CoA + H+ + NADPH  (mitochondria)
   Genes: PECR or MECR
   Evidence: PMID 12654921
   Rhea 44963, 44960; MetaNetX MNXR95372 Closed in the default model.

153. Fatty Acid Beta Oxidation (C10:1->C8), Mitochondrial
   (2E)-decenoyl-CoA + CoA + H2O + NAD+ -> acetyl-CoA + H+ + NADH + octanoyl-CoA  (mitochondria)
   Genes: ECHS1 and HADH and ACAA2
   Evidence: PMID 20195903, 20490924, 17143551 Closed in the default model.

154. Acyl-CoA Oxidase, EC 1.3.3.6
   decanoyl-CoA + ubiquinone -> (2E)-decenoyl-CoA + ubiquinol  (mitochondria)
   Genes: ACOX3 or ACOX1
   Evidence: PMID 17603022, 1774065, 3597357, 6240978, 7876265

155. Fatty Acid Beta Oxidation (C10->Ohc10), Mitochondrial
   decanoyl-CoA + FAD + H2O -> (S)-hydroxydecanoyl-CoA + FADH2  (mitochondria)
   Genes: ACADM and ECHS1
   Evidence: PMID 1730577, 1912723, 7318031

156. Transport of (S)-3-Hydroxydecanoyl Coenzyme A from Mitochondria into the Cytosol
   (S)-hydroxydecanoyl-CoA [mitochondria] <-> (S)-hydroxydecanoyl-CoA [cytosol]
   Genes: DBI
   Evidence: PMID 20511713, 11859412, 16908521, 8001684
   MetaNetX MNXR100582

157. Fatty Acid Beta Oxidation (C10->C8), Mitochondrial
   CoA + decanoyl-CoA + FAD + H2O + NAD+ -> acetyl-CoA + FADH2 + H+ + NADH + octanoyl-CoA  (mitochondria)
   Genes: ACADM and ECHS1 and HADH and ACAA2
   Evidence: PMID 20195903, 20490924, 17143551
   MetaNetX MNXR99262 Closed in the default model.